Reactions with no subsystem in Prevotella ruminicola 23 Bryant 23
Subsystem of EMBL GEMs Prevotella ruminicola 23 Bryant 23, a genome-scale metabolic model of Prevotella ruminicola 23 Bryant 23. It holds 14 reactions and 9 genes.

reaction | equation | compartment | EC | gene rule | PMID
CMLDC: 4 carboxymuconolactone decarboxylase | 4-Carboxymuconolactone → CO2 + H+ + 5-Oxo-4,5-dihydrofuran-2-acetate | cytosol | 4.1.1.44 | - | -
GTHPe_1: Glutathione peroxidase | Oxidized glutathione + 2 H2O ⇌ 2 Reduced glutathione + Hydrogen peroxide | extracellular space | - | PRU_RS14300 [WP_013064456_1] | -
HHDDI_1: 2-hydroxyhepta-2,4-diene-1,7-dioate isomerase | 2-Hydroxyhepta-2-4-dienedioate ⇌ 2-Oxohept-3-ene-1,7-dioate | cytosol | - | - | -
ICH: IMP cyclohydrolase | 5-Formamido-1-(5-phospho-D-ribosyl)imidazole-4-carboxamide → H2O + IMP | cytosol | 3.5.4.10 | PRU_RS08835 [WP_013065513_1] | -
KAT5: 3-ketoacyl-CoA thiolase | 3-Oxododecanoyl-CoA + CoA → Acetyl-CoA + Decanoyl-CoA (n-C10:0CoA) | cytosol | 2.3.1.9 | - | -
POR_2: Pyruvate synthase | CoA + Pyruvate + Ferredoxin (oxidized form 4:2) ⇌ Acetyl-CoA + CO2 + H+ + Ferredoxin (reduced form 4:2) | cytosol | - | nifJ [WP_013065372_1] | -
FRNDPR2r_1: Ferredoxin : nadp reductase | H+ + NADH + 2 NADP+ + Ferredoxin (reduced form 4:2) → NAD+ + 2 NADPH + Ferredoxin (oxidized form 4:2) | cytosol | - | PRU_RS03560 [WP_013063141_1] | -
CPPPGOAN2_1: Oxygen Independent coproporphyrinogen-III oxidase | 2 S-Adenosyl-L-methionine + Coproporphyrinogen III + 2 NADPH + 2 Ferredoxin (oxidized form 4:2) → 2 CO2 + 2 5'-Deoxyadenosine + 2 H+ + 2 L-Methionine + 2 NADP+ + Protoporphyrinogen IX + 2 Ferredoxin (reduced form 4:2) | cytosol | - | hemW [WP_013065325_1] | -
Growth: Biomass reaction | 0.000215957 10-Formyltetrahydrofolate + 0.497466 L-Alanine + 0.000215957 S-Adenosyl-L-methionine + 0.286451 L-Arginine + 0.233442 L-Asparagine + 0.233442 L-Aspartate + 52.4155 ATP + 0.00504062 Calcium + 0.00504062 Chloride + 0.000557809 CoA + 9.68419e-05 Co2+ + 0.129292 CTP + 0.000686609 Cu2+ + 0.0886878 L-Cysteine + 0.0253397 DATP + 0.0261638 DCTP + 0.0261638 DGTP + 0.0253397 DTTP + 0.000215957 FAD + 0.00650293 Fe2+ + 0.00756142 Fe3+ + 0.254849 L-Glutamine + 0.254849 L-Glutamate + 0.59329 Glycine + 0.208303 GTP + 47.0666 H2O + 0.0917461 L-Histidine + 0.281354 L-Isoleucine + 0.189029 Potassium + 0.436303 L-Leucine + 0.332324 L-Lysine + 0.148832 L-Methionine + 0.00840103 Magnesium + 0.000215957 5,10-Methylenetetrahydrofolate + 0.000669178 Mn2+ + 9.68419e-05 Menaquinol 8 + 0.00177318 NAD+ + 0.000432883 NADP+ + 0.179414 L-Phenylalanine + 0.214074 L-Proline + 0.000215957 Pyridoxal 5'-phosphate + 0.000215957 Riboflavin + 0.208977 L-Serine + 0.004201 Sulfate + 0.000215957 5,6,7,8-Tetrahydrofolate + 0.000215957 Thiamine diphosphate + 0.245675 L-Threonine + 0.0550478 L-Tryptophan + 0.133541 L-Tyrosine + 0.0968419 Undecaprenyl-diphospho-N-acetylmuramoyl-(N-acetylglucosamine)-L-ala-D-glu-meso-2,6-diaminopimeloyl-D-ala-D-ala + 0.139553 UTP + 0.409798 L-Valine + 0.000330231 Zinc → 52.2462 ADP + 52.2462 H+ + 52.242 Phosphate + 0.749462 Diphosphate | cytosol | - | - | -
NCTPPRT: Nicotinate phosphoribosyltransferase | Nicotinate D-ribonucleotide + Diphosphate ⇌ H+ + Nicotinate + 5-Phospho-alpha-D-ribose 1-diphosphate | cytosol | - | - | -
PGK_1: Phosphoglycerate kinase | 3-Phospho-D-glyceroyl phosphate + ADP ⇌ 3-Phospho-D-glycerate + ATP | cytosol | - | PRU_RS08460 [WP_013065257_1] | -
PGM_1: Phosphoglycerate mutase | 3-Phospho-D-glycerate ⇌ D-Glycerate 2-phosphate | cytosol | 5.4.2.12 | gpmI [WP_013065707_1] or PRU_RS06940 [WP_041385866_1] | -
CYSTAi: Cysteine transaminase irreversible | L-Glutamate + Mercaptopyruvate → 2-Oxoglutarate + L-Cysteine | cytosol | 2.6.1.3 | - | -
DAPNH4T: LL-diaminopimelate aminotransferase | LL-2,6-Diaminoheptanedioate + 2-Oxoglutarate → L-Glutamate + H+ + H2O + 2,3,4,5-Tetrahydrodipicolinate | cytosol | 2.6.1.83 | PRU_RS10200 [WP_013063476_1] | -

Genes: hemW, PRU_RS10200, PRU_RS03560, PRU_RS14300, PRU_RS08835, PRU_RS08460, gpmI, PRU_RS06940, nifJ